Path2Models BMID000000141094: Tyrosine metabolism
Organism: Burkholderia cepacia (strain J2315 / LMG 16656)
35 reactions and 60 genes.
The model assigns no subsystems; reactions are grouped by the KEGG pathway of their KEGG reaction, so a group may be only a fragment of its pathway. Arrows are two-way because the pipeline did not curate directions.

1. Succinate-semialdehyde:NADP+ oxidoreductase, EC 1.2.1.16, 1.2.1.79
   2 H(+) + succinate(2-) + NADPH <-> 4-oxobutanoate + H2O + NADP(+)  (intracellular)
   Genes: BCAM1542 or BCAM2562 or BCAS0381 or MetaCyc_GJI4_6510_MONOMER or MetaCyc_GJI4_6863_MONOMER or MetaCyc_GJI4_6204_MONOMER

2. 5-carboxymethyl-2-hydroxymuconic-semialdehyde:NADP+ oxidoreductase, EC 1.1.1.312, 1.2.1.45
   H(+) + H(+) + (3E)-5-oxopent-3-ene-1,2,5-tricarboxylate + NADPH <-> 5-Carboxymethyl-2-hydroxymuconic semialdehyde + H2O + NADP(+)  (intracellular)
   Genes: BCAM1368

3. 3,4-Dihydroxyphenylacetate:oxygen 2,3-oxidoreductase (decyclizing), EC 1.13.11.15
   H(+) + 5-Carboxymethyl-2-hydroxymuconic semialdehyde <-> dioxygen + (3,4-dihydroxyphenyl)acetate  (intracellular)
   Genes: BCAM1369 or MetaCyc_GJI4_4995_MONOMER

4. 4-hydroxyphenylacetate,NADH:oxygen oxidoreductase (3-hydroxylating), EC 1.14.14.9
   H2O + (3,4-dihydroxyphenyl)acetate + NAD(+) <-> H(+) + NADH(2-) + dioxygen + 4-hydroxyphenylacetate  (intracellular)
   Genes: BCAM0638 or BCAM0734

5. Succinate-semialdehyde:NAD+ oxidoreductase, EC 1.2.1.16, 1.2.1.24
   2 H(+) + NADH(2-) + succinate(2-) <-> 4-oxobutanoate + H2O + NAD(+)  (intracellular)
   Genes: BCAM1542 or BCAM2562 or BCAS0381

6. 3,4-dihydroxyphenylethyleneglycol:NAD+ oxidoreductase, EC 1.1.1.1
   3,4-dihydroxyphenylethyleneglycol + NAD(+) <-> H(+) + NADH(2-) + 3,4-dihydroxymandelaldehyde  (intracellular)
   Genes: BCAL2817 or BCAM0286 or BCAM1109 or BCAM1570 or BCAS0075 or MetaCyc_GJI4_6556_MONOMER or MetaCyc_GJI4_7182_MONOMER or MetaCyc_GJI4_3658_MONOMER or MetaCyc_GJI4_3908_MONOMER or MetaCyc_GJI4_4187_MONOMER or MetaCyc_GJI4_4218_MONOMER or MetaCyc_GJI4_4733_MONOMER or MetaCyc_GJI4_6237_MONOMER or MetaCyc_GJI4_2646_MONOMER or MetaCyc_GJI4_5195_MONOMER

7. 4-[(1R)-2-Amino-1-hydroxyethyl]-1,2-benzenediol:oxygen oxidoreductase(deaminating)(flavin-containing), EC 1.4.3.4
   H(+) + H2O + dioxygen + noradrenaline <-> H(+) + NH4(+) + 3,4-dihydroxymandelaldehyde + hydrogen peroxide  (intracellular)
   Genes: BCAM0112 or BCAM0123

8. 4-[(1R)-1-Hydroxy-2-(methylamino)ethyl]-1,2-benzenediol:oxygen oxidoreductase(deaminating)(flavin-containing), EC 1.4.3.4
   H2O + R-adrenaline + dioxygen <-> 3,4-dihydroxymandelaldehyde + hydrogen peroxide + methylammonium  (intracellular)
   Genes: BCAM0112 or BCAM0123

9. 3,4-Dihydroxymandelaldehyde:NAD+ oxidoreductase, EC 1.2.1.3, 1.2.1.5
   H(+) + H(+) + NADH(2-) + 3,4-dihydroxymandelate <-> 3,4-dihydroxymandelaldehyde + H2O + NAD(+)  (intracellular)
   Genes: MetaCyc_GJI4_65_MONOMER

10. 3-Hydroxyphenylacetate,NADH:oxygen oxidoreductase (3-hydroxylating), EC 1.14.14.9
   H2O + (3,4-dihydroxyphenyl)acetate + NAD(+) <-> H(+) + NADH(2-) + 3-hydroxyphenylacetate + dioxygen  (intracellular)
   Genes: BCAM0638 or BCAM0734

11. 5-carboxymethyl-2-hydroxymuconic-semialdehyde:NAD+ oxidoreductase, EC 1.1.1.312, 1.2.1.45, 1.2.1.60
   2 H(+) + NADH(2-) + (3E)-5-oxopent-3-ene-1,2,5-tricarboxylate <-> 5-Carboxymethyl-2-hydroxymuconic semialdehyde + H2O + NAD(+)  (intracellular)
   Genes: BCAM1368 or MetaCyc_GJI4_4994_MONOMER

12. 3,4-Dihydroxyphenylacetaldehyde:NAD+ oxidoreductase, EC 1.2.1.29, 1.2.1.3, 1.2.1.5
   2 H(+) + NADH(2-) + (3,4-dihydroxyphenyl)acetate <-> 3,4-dihydroxyphenylacetaldehyde + H2O + NAD(+)  (intracellular)
   Genes: MetaCyc_GJI4_65_MONOMER

13. 4-(2-Aminoethyl)-1,2-benzenediol:oxygen oxidoreductase(deaminating)(flavin-containing), EC 1.4.3.21, 1.4.3.4, 1.4.3.6, 1.4.9.2
   H2O + dopamine + dioxygen <-> 3,4-dihydroxyphenylacetaldehyde + NH4(+) + hydrogen peroxide  (intracellular)
   Genes: BCAM0112 or BCAM0123

14. L-Normetanephrine:oxygen oxidoreductase (deaminating) (copper-containing), EC 1.4.3.4
   H2O + dioxygen + L-Normetanephrine <-> NH4(+) + 3-methoxy-4-hydroxyphenylglycolaldehyde + hydrogen peroxide  (intracellular)
   Genes: BCAM0112 or BCAM0123

15. L-Metanephrine:oxygen oxidoreductase (deaminating) (flavin-containing), EC 1.4.3.4
   H(+) + H2O + dioxygen + Metanephrine <-> H(+) + 3-methoxy-4-hydroxyphenylglycolaldehyde + hydrogen peroxide + methylammonium  (intracellular)
   Genes: BCAM0112 or BCAM0123

16. 3-Methoxy-4-hydroxyphenylglycolaldehyde:NAD+ oxidoreductase, EC 1.2.1.3, 1.2.1.5
   2 H(+) + NADH(2-) + vanillylmandelate <-> 3-methoxy-4-hydroxyphenylglycolaldehyde + H2O + NAD(+)  (intracellular)
   Genes: MetaCyc_GJI4_65_MONOMER

17. 4-Hydroxyphenylethanol:NAD+ oxidoreductase, EC 1.1.1.1, 1.1.1.90
   H(+) + NADH(2-) + (4-hydroxyphenyl)acetaldehyde <-> 2-(4-hydroxyphenyl)ethanol + NAD(+)  (intracellular)
   Genes: MetaCyc_GJI4_6556_MONOMER or MetaCyc_GJI4_7182_MONOMER or MetaCyc_GJI4_3658_MONOMER or MetaCyc_GJI4_3908_MONOMER or MetaCyc_GJI4_4187_MONOMER or MetaCyc_GJI4_4218_MONOMER or MetaCyc_GJI4_4733_MONOMER or MetaCyc_GJI4_6237_MONOMER or MetaCyc_GJI4_2646_MONOMER or MetaCyc_GJI4_5195_MONOMER

18. 3-Methoxytyramine:oxygen oxidoreductase (deaminating) (copper-containing), EC 1.4.3.4
   H2O + 3-methoxytyramine + dioxygen <-> NH4(+) + hydrogen peroxide + (4-hydroxy-3-methoxyphenyl)acetaldehyde  (intracellular)
   Genes: BCAM0112 or BCAM0123

19. Tyramine:oxygen oxidoreductase(deaminating)(flavin-containing), EC 1.4.3.21, 1.4.3.22, 1.4.3.4, 1.4.3.6, 1.4.9.2
   H2O + dioxygen + tyramine <-> NH4(+) + hydrogen peroxide + (4-hydroxyphenyl)acetaldehyde  (intracellular)
   Genes: BCAM0112 or BCAM0123

20. L-Tyrosine:oxygen oxidoreductase (deaminating), EC 1.4.3.2
   H(+) + H2O + dioxygen + L-tyrosine zwitterion <-> H(+) + NH4(+) + 3-(4-hydroxyphenyl)pyruvate + hydrogen peroxide  (intracellular)
   Genes: BCAL0313 or BCAL0797 or BCAL2303 or BCAM1478

21. 4-Hydroxyphenylpyruvate:oxygen oxidoreductase (hydroxylating,decarboxylating), EC 1.13.11.27
   CO(2) + homogentisate <-> 3-(4-hydroxyphenyl)pyruvate + dioxygen  (intracellular)
   Genes: BCAL0207 or BCAM1522 or BCAM2503 or MetaCyc_GJI4_218_MONOMER

22. L-tyrosine:2-oxoglutarate aminotransferase, EC 2.6.1.1, 2.6.1.5, 2.6.1.57, 2.6.1.9
   2-oxoglutarate + L-tyrosine zwitterion <-> 3-(4-hydroxyphenyl)pyruvate + L-glutamate  (intracellular)
   Genes: BCAL0313 or BCAL0797 or BCAL2303 or BCAM1478

23. L-tyrosine:pyruvate aminotransferase, EC 2.6.1.58
   pyruvate + L-tyrosine zwitterion <-> 3-(4-hydroxyphenyl)pyruvate + L-alanine zwitterion  (intracellular)
   Genes: BCAL0313 or BCAL0797 or BCAL2303 or BCAM1478

24. Gentisate:oxygen 1,2-oxidoreductase (decyclizing), EC 1.13.11.4
   H(+) + 3-maleylpyruvate <-> dioxygen + 2,5-dihydroxybenzoate  (intracellular)
   Genes: BCAM1271 or MetaCyc_GJI4_4895_MONOMER

25. Homogentisate:oxygen 1,2-oxidoreductase (decyclizing), EC 1.13.11.5
   H(+) + 4-maleylacetoacetate <-> homogentisate + dioxygen  (intracellular)
   Genes: BCAL3184 or MetaCyc_GJI4_3264_MONOMER

26. 4-hydroxy-2-oxo-heptandioate succinate semialdehyde-lyase (pyruvate-forming), EC 4.1.2.-, 4.1.2.n4
   4-oxobutanoate + pyruvate <-> 4-hydroxy-2-ketopimelate  (intracellular)
   Genes: BCAM1372 or MetaCyc_GJI4_4998_MONOMER

27. R04895, EC 4.2.1.-
   2-oxohept-3-enedioate + H2O <-> 4-hydroxy-2-ketopimelate  (intracellular)
   Genes: BCAM1371 or MetaCyc_GJI4_4997_MONOMER

28. R04131, EC 4.2.1.-
   H2O + 2-Oxohept-3-enedioate <-> 4-hydroxy-2-ketopimelate  (intracellular)
   Genes: BCAM1371

29. 3-Maleylpyruvate cis-trans-isomerase, EC 5.2.1.2, 5.2.1.4
   3-maleylpyruvate <-> 3-fumarylpyruvate  (intracellular)
   Genes: BCAL0792

30. 3-fumarylpyruvate fumarylhydrolase, EC 3.7.1.-, 3.7.1.20, 3.7.1.5
   H2O + 3-fumarylpyruvate <-> H(+) + pyruvate + fumarate(2-)  (intracellular)
   Genes: BCAM1272 or MetaCyc_GJI4_4896_MONOMER or MetaCyc_GJI4_5319_MONOMER

31. 4-fumarylacetoacetate fumarylhydrolase, EC 3.7.1.2
   H2O + 4-fumarylacetoacetate(2-) <-> H(+) + acetoacetate + fumarate(2-)  (intracellular)
   Genes: BCAL0686 or BCAL3183 or MetaCyc_GJI4_3699_MONOMER or MetaCyc_GJI4_5916_MONOMER or MetaCyc_GJI4_714_MONOMER

32. 4-Maleylacetoacetate cis-trans-isomerase, EC 5.2.1.2
   4-maleylacetoacetate <-> 4-fumarylacetoacetate(2-)  (intracellular)
   Genes: BCAM1273 or MetaCyc_GJI4_819_MONOMER

33. 5-Carboxymethyl-2-hydroxymuconate delta2,delta4-2-oxo,delta3-isomerase, EC 5.3.3.10
   (3E)-5-oxopent-3-ene-1,2,5-tricarboxylate <-> 5-Carboxy-2-oxohept-3-enedioate  (intracellular)
   Genes: BCAM1370

34. 5-oxopent-3-ene-1,2,5-tricarboxylate carboxy-lyase, EC 4.1.1.68
   H(+) + 5-Carboxy-2-oxohept-3-enedioate <-> CO(2) + 2-oxohept-3-enedioate  (intracellular)
   Genes: BCAM1366 or BCAM1367

35. R04134, EC 5.3.3.-
   2-oxohept-3-enedioate <-> 2-Oxohept-3-enedioate  (intracellular)
   Genes: BCAM1366 or BCAM1367